Ubiquinone and other terpenoid-quinone biosynthesis - Blattabacterium sp. DPU
KEGG pathway blad00130
Organism: Blattabacterium sp. DPU (Prokaryotes > Bacteria > Bacteroidota > Blattabacterium)
Genes are placed on KEGG's reference pathway by orthology. The organism may not use every step.
Class: Metabolism > Metabolism of cofactors and vitamins

Menaquinone biosynthesis, chorismate (+ polyprenyl-PP) => menaquinol (module M00116, partly present)
Step 1: Chorismate <=> Isochorismate (R01717, EC 5.4.4.2). Catalysed by isochorismate synthase: G9C01_01265.
Step 2: Isochorismate => 2-Succinyl-5-enolpyruvyl-6-hydroxy-3-cyclohexene-1-carboxylate. Isochorismate + 2-Oxoglutarate <=> 2-Succinyl-5-enolpyruvyl-6-hydroxy-3-cyclohexene-1-carboxylate + CO2 (R08165, EC 2.2.1.9). Catalysed by 2-succinyl-5-enolpyruvyl-6-hydroxy-3-cyclohexene-1-carboxylate synthase: menD (G9C01_00590).
Step 3: 2-Succinyl-5-enolpyruvyl-6-hydroxy-3-cyclohexene-1-carboxylate => (1R,6R)-6-Hydroxy-2-succinylcyclohexa-2,4-diene-1-carboxylate. Reaction R08166. No gene is listed for this step.
Step 4: (1R,6R)-6-Hydroxy-2-succinylcyclohexa-2,4-diene-1-carboxylate => 2-Succinylbenzoate. Reaction R04031. No gene is listed for this step.
Step 5: 2-Succinylbenzoate => 2-Succinylbenzoyl-CoA. ATP + 2-Succinylbenzoate + CoA <=> AMP + Diphosphate + 2-Succinylbenzoyl-CoA (R04030, EC 6.2.1.26). Catalysed by o-succinylbenzoate---CoA ligase: G9C01_01660.
Step 6: 2-Succinylbenzoyl-CoA <=> 1,4-Dihydroxy-2-naphthoyl-CoA. 2-Succinylbenzoyl-CoA <=> 1,4-Dihydroxy-2-naphthoyl-CoA + H2O (R07263, EC 4.1.3.36). Catalysed by naphthoate synthase: menB (G9C01_01640).
Step 7: 1,4-Dihydroxy-2-naphthoyl-CoA => 1,4-Dihydroxy-2-naphthoate. 1,4-Dihydroxy-2-naphthoyl-CoA + H2O <=> 1,4-Dihydroxy-2-naphthoate + CoA (R07262, EC 3.1.2.28). Catalysed by 1,4-dihydroxy-2-naphthoyl-CoA hydrolase: G9C01_01260.
Step 8: 1,4-Dihydroxy-2-naphthoate + all-trans-Polyprenyl diphosphate => Demethylmenaquinol. all-trans-Polyprenyl diphosphate + 1,4-Dihydroxy-2-naphthoate <=> Demethylmenaquinol + Diphosphate + CO2 (R10757, EC 2.5.1.74). Catalysed by 1,4-dihydroxy-2-naphthoate polyprenyltransferase: menA (G9C01_01645).
Step 9: Demethylmenaquinol => Menaquinol. Demethylmenaquinol + S-Adenosyl-L-methionine <=> Menaquinol + S-Adenosyl-L-homocysteine (R09736, EC 2.1.1.163). Catalysed by demethylmenaquinone methyltransferase / 2-methoxy-6-polyprenyl-1,4-benzoquinol methylase: ubiE (G9C01_00855).

Further reactions
* 2-Methoxy-6-all-trans-polyprenyl-1,4-benzoquinol => 5-Methoxy-2-methyl-3-(all-trans-polyprenyl)benzene-1,4-diol. S-Adenosyl-L-methionine + 2-Methoxy-6-all-trans-polyprenyl-1,4-benzoquinol <=> S-Adenosyl-L-homocysteine + 5-Methoxy-2-methyl-3-(all-trans-polyprenyl)benzene-1,4-diol (R09737, EC 2.1.1.201). Catalysed by demethylmenaquinone methyltransferase / 2-methoxy-6-polyprenyl-1,4-benzoquinol methylase: ubiE.
* 2-Polyprenyl-6-methoxy-1,4-benzoquinone + S-Adenosyl-L-methionine <=> 2-Polyprenyl-3-methyl-6-methoxy-1,4-benzoquinone + S-Adenosyl-L-homocysteine (R08774). Catalysed by demethylmenaquinone methyltransferase / 2-methoxy-6-polyprenyl-1,4-benzoquinol methylase: ubiE.
